One subsystem of Path2Models BMID000000141264, a genome-scale metabolic model of Acetobacter pasteurianus IFO 3283-12: 2 reactions and 1 gene.
The model assigns no subsystems; reactions are grouped by the KEGG pathway of their KEGG reaction, so a group may be only a fragment of its pathway. Arrows are two-way because the pipeline did not curate directions.

1. Plasmenylethanolamine ethanolamine phosphohydrolase, EC 3.1.4.3
   H(+) + phosphoethanolamine + 1-O-(alk-1-enyl)-2-O-acylglycerol <-> 1-(alk-1-enyl)-2-acyl-sn-glycero-3-phosphoethanolamine + H2O  (intracellular)
   Genes: APA12_15180
   KEGG R07381

2. R07384, EC 2.7.8.1
   H(+) + 1-(alk-1-enyl)-2-acyl-sn-glycero-3-phosphoethanolamine + CMP <-> 1-O-(alk-1-enyl)-2-O-acylglycerol + CDP-ethanolamine(1-)  (intracellular)
   Genes: APA12_15180
   KEGG R07384

Subsystem: Ether lipid metabolism